AGORA2 Streptococcus mitis 11 5: Reactions with no subsystem
Organism: Streptococcus mitis 11 5
12 reactions and 11 genes.

- ADP [cytosol] + 4 proton [extracellular space] + hydrogenphosphate [cytosol] → ATP [cytosol] + Water [cytosol] + 3 proton [cytosol]. ATP synthase (four protons for one ATP) (EC 3.6.3.14), encoded by unknown gene and D064_RS16245 and D064_RS16240 and D064_RS16260 and unknown genes and D064_RS16255 and unknown gene and D064_RS16250.
- 2 Fe2+ + proton + Nicotinamide adenine dinucleotide ⇌ 2 Fe3+ + Nicotinamide adenine dinucleotide - reduced in the cytosol. Fe2 NAD oxidoreductase, encoded by D064_RS18430.
- 0.0079397 10-Formyltetrahydrofolate + 0.0079397 2-Demethylmenaquinone 8 + 0.0079397 5-Methyltetrahydrofolate + 0.0079397 acyl carrier protein + 0.0018061 Peptidoglycan polymer (n subunits) + 0.0079397 Adenosylcobalamin + 0.0018061 Anteisoheptadecanoyllipoteichoic acid (n=24), linked, unsubstituted + 0.0018061 Anteisoheptadecanoyllipoteichoic acid (n=24), linked, N-acetyl-D-glucosamine + 0.0018061 Anteisoheptadecanoyllipoteichoic acid (n=24), linked, D-alanine substituted + 0.0018061 Anteisoheptadecanoyllipoteichoic acid (n=24), linked, glucose substituted + 0.26756 L-alanine + 0.0079397 S-Adenosyl-L-methionine + 0.1934 L-arginine + 0.14833 L-asparagine + 0.14833 L-aspartate + 41.2914 ATP + 0.0079397 calcium(2+) + 0.0079397 Chloride + 0.0085871 cardiolipin (tetraoctadecanoyl, n-C18:0) + 0.0085871 cardiolipin (14-methyl-hexadecanoyl, anteiso-C17) + 0.0085871 cardiolipin (15-methyl-hexadecanoyl, iso-C17) + 0.0079397 Coenzyme A + 0.0079397 Co2+ + 0.026124 CTP + 0.0079397 Cu2+ + 0.056954 L-cysteine + 0.016045 dATP + 0.010831 dCTP + 0.010831 dGTP + DNA replication + 0.016045 dTTP + 0.0079397 Flavin adenine dinucleotide oxidized + 0.0079397 Fe2+ + 0.0079397 Fe3+ + 0.261 L-glutamine + 0.261 L-glutamate + 0.40933 Glycine + 0.0018061 glycerol teichoic acid (n=45), linked, unsubstituted + 0.0018061 glycerol teichoic acid (n=45), linked, D-ala substituted + 0.0018061 glycerol teichoic acid (n=45), linked, glucose substituted + 0.0079397 Reduced glutathione + 0.042403 GTP + 41.257 proton + 0.081948 L-histidine + 0.0018061 Isoheptadecanoyllipoteichoic acid (n=24), linked, unsubstituted + 0.0018061 Isoheptadecanoyllipoteichoic acid (n=24), linked, N-acetyl-D-glucosamine + 0.0018061 Isoheptadecanoyllipoteichoic acid (n=24), linked, D-alanine substituted + 0.0018061 Isoheptadecanoyllipoteichoic acid (n=24), linked, glucose substituted + 0.27043 L-isoleucine + 0.0079397 potassium + 0.34746 L-leucine + 0.3237 L-lysine + 0.1135 L-methionine + 0.0079397 magnesium + 0.0079397 Mn2+ + 0.0079397 Menaquinone 8 + 0.0079397 Nicotinamide adenine dinucleotide + 0.0079397 Nicotinamide adenine dinucleotide phosphate + 0.0085871 phosphatidylethanolamine (dioctadecanoyl, n-C18:0) + 0.0085871 Phosphatidylethanolamine (14-methyl-hexadecanoyl, anteiso-C17) + 0.0085871 Phosphatidylethanolamine (15-methyl-hexadecanoyl, iso-C17) + 0.0085871 Phosphatidylglycerol (dioctadecanoyl, n-C18:0) + 0.0085871 Phosphatidylglycerol (14-methyl-hexadecanoyl, anteiso-C17) + 0.0085871 Phosphatidylglycerol (15-methyl-hexadecanoyl, iso-C17) + 0.17619 L-phenylalanine + 0.0079397 Protoheme + 0.16103 L-proline + Protein biosynthesis + 0.0079397 Putrescine + 0.0079397 Pyridoxal 5-phosphate + 0.0079397 Ubiquinone-8 + 0.0079397 Riboflavin + RNA transcription + 0.21675 L-serine + 0.0079397 Siroheme + 0.0079397 sulfate + 0.0079397 Spermidine + 0.0018061 Stearoyllipoteichoic acid (n=24), linked, unsubstituted + 0.0018061 Stearoyllipoteichoic acid (n=24), linked, N-acetyl-D-glucosamine + 0.0018061 Stearoyllipoteichoic acid (n=24), linked, D-alanine substituted + 0.0018061 Stearoyllipoteichoic acid (n=24), linked, glucose substituted + 0.0018061 minor teichoic acid (acetylgalactosamine glucose phosphate, n=30) + 0.0079397 5,6,7,8-Tetrahydrofolate + 0.0079397 Thiamine diphosphate + 0.18684 L-threonine + 0.054496 L-tryptophan + 0.11104 L-tyrosine + 0.0018061 Undecaprenyl diphosphate + 0.028225 UTP + 0.30772 L-valine + 0.0079397 Zinc → 0.0072242 Peptidoglycan polymer (n-1 subunits) + 41.257 ADP + 0.0079397 apoprotein + Produced biomass + 0.0079397 Cobinamide + 0.0079397 5,6-Dimethylbenzimidazole + 45.354 Water + 41.2491 hydrogenphosphate + 0.1849 Diphosphate in the cytosol. bio1, no gene assigned.
- proton + Nicotinamide adenine dinucleotide - reduced + Riboflavin → Nicotinamide adenine dinucleotide + Reduced riboflavin in the cytosol. flavin reductase (NAD) (EC 1.5.1.36, 1.5.1.41), encoded by D064_RS16180.
- Reduced ferredoxin + Nicotinamide adenine dinucleotide phosphate ⇌ Oxidized ferredoxin + proton + Nicotinamide adenine dinucleotide phosphate - reduced in the cytosol. ferredoxin oxidoreductase (EC 1.18.1.2), encoded by WP_004257850.1.
- proton + Menaquinone 8 + Nicotinamide adenine dinucleotide - reduced → Menaquinol 8 + Nicotinamide adenine dinucleotide in the cytosol. NADH dehydrogenase (menaquinone-8 & 0 protons) (EC 1.6.5.3), encoded by WP_000259256.1.
- proton + Nicotinamide adenine dinucleotide - reduced + Ubiquinone-8 → Nicotinamide adenine dinucleotide + Ubiquinol-8 in the cytosol. NADH dehydrogenase (ubiquinone-8 ) (EC 1.6.5.3), encoded by WP_000259256.1.
- 4.5 proton [cytosol] + Nicotinamide adenine dinucleotide - reduced [cytosol] + Ubiquinone-8 [cytosol] → 3.5 proton [extracellular space] + Nicotinamide adenine dinucleotide [cytosol] + Ubiquinol-8 [cytosol]. NADH dehydrogenase (ubiquinone-8 & 3.5 protons) (EC 1.6.5.3), encoded by WP_000036778.1.
- 3 proton [cytosol] + Menaquinone 8 [cytosol] + Nicotinamide adenine dinucleotide - reduced [cytosol] → 2 proton [extracellular space] + Menaquinol 8 [cytosol] + Nicotinamide adenine dinucleotide [cytosol]. NADH dehydrogenase (menaquinone-8 & 2 protons) (EC 1.6.5.3), encoded by WP_000036778.1.
- 2-Demethylmenaquinone 8 [cytosol] + 3.8 proton [cytosol] + Nicotinamide adenine dinucleotide - reduced [cytosol] → 2-Demethylmenaquinol 8 [cytosol] + 2.8 proton [extracellular space] + Nicotinamide adenine dinucleotide [cytosol]. NADH dehydrogenase (demethylmenaquinone-8 & 2.8 protons) (EC 1.6.5.3), encoded by WP_000036778.1.
- 2-Demethylmenaquinone 8 + proton + Nicotinamide adenine dinucleotide - reduced → 2-Demethylmenaquinol 8 + Nicotinamide adenine dinucleotide in the cytosol. NADH dehydrogenase (demethylmenaquinone-8 & 0 protons) (EC 1.6.5.3), encoded by WP_000259256.1.
- Glycerol 3-phosphate + Chinone ⇌ Dihydroxyacetone phosphate + Hydroquinone in the cytosol. sn-glycerol 3-phosphate:quinone oxidoreductase, encoded by WP_004258896.1.